Thiamine metabolism in Corynebacterium freiburgense DSM 45254
Subsystem of 1121360.3 (emmamglass/ProbioticsAndWomensHealth), a genome-scale metabolic model of Corynebacterium freiburgense DSM 45254. It holds 8 reactions and 8 genes.
The model file names no subsystems; reactions are grouped by the subsystem or pathway that their identifiers have in BiGG, VMH, KEGG or MetaCyc, so a group may be only a fragment of its pathway.
Gene identifiers with a prefix, such as cei:CEPID_07245, appear to be sequence matches in KEGG and can belong to other species.

reaction | equation | compartment | EC | gene rule | PMID
1-Deoxy-D-Xylulose-5-Phosphate Synthase | Pyruvate + H+ + Glyceraldehyde3-phosphate -> 1-deoxy-D-xylulose5-phosphate + CO2 | cytosol | 2.2.1.7 | cei:CEPID_07245 | -
Hydroxymethylpyrimidine Kinase (Phosphorylating) | Toxopyrimidine + ATP <-> ADP + H+ + 4-Amino-5-phosphomethyl-2-methylpyrimidine | cytosol | 2.7.1.49 | mih:BJP65_10395 | -
Hydroxymethylpyrimidine Phosphokinase | 4-Amino-5-phosphomethyl-2-methylpyrimidine + ATP <-> 4-Amino-2-methyl-5-diphosphomethylpyrimidine + ADP | cytosol | 2.7.4.7 | mih:BJP65_10395 | -
Tmp-Ppase | 4-Methyl-5--2-phosphoethyl-thiazole + H+ + 4-Amino-2-methyl-5-diphosphomethylpyrimidine <-> PPi + Thiamine phosphate | cytosol | 2.5.1.3 | cbq:AL705_03525 | -
ATP:thiamin-phosphate phosphotransferase | Thiamine phosphate + ATP -> ADP + TPP | cytosol | 2.7.4.16 | cted:CTEST_05880 or sya:A6768_19520 | -
Thiamin Diphosphate Phosphohydrolase | H2O + TPP <-> Phosphate + H+ + Thiamine phosphate | cytosol | 3.6.1.15 | psuu:Psuf_007680 or cei:CEPID_03320 | -
Rxnqt-4191.D | H2O + Thiamine phosphate -> Thiamin + Phosphate + H+ | cytosol | 3.1.3.-, 3.1.3.100, 3.1.3.2 | psuu:Psuf_007680 or cei:CEPID_03320 | -
glycine oxidase | Glycine -> Iminoglycine + 2 H+ | cytosol | 1.4.3.19 | cxe:FOB82_04385 | -

Genes: cei:CEPID_07245, cted:CTEST_05880, sya:A6768_19520, mih:BJP65_10395, psuu:Psuf_007680, cei:CEPID_03320, cbq:AL705_03525, cxe:FOB82_04385